# Biosynthesis of nucleotide sugars - Chlamydia trachomatis L2b/Ams5
KEGG pathway ctlz01250
Organism: Chlamydia trachomatis L2b/Ams5 (Prokaryotes > Bacteria > Chlamydiota > Chlamydia)
Genes are placed on KEGG's reference pathway by orthology. The organism may not use every step.
Class: Pathway map

UDP-GlcNAc biosynthesis, prokaryotes, Fru-6P => UDP-GlcNAc (module M00909, complete in this genome):
1. D-Fructose 6-phosphate => D-Glucosamine 6-phosphate. L-Glutamine + D-Fructose 6-phosphate <=> L-Glutamate + D-Glucosamine 6-phosphate (R00768, EC 2.6.1.16). Catalysed by glutamine---fructose-6-phosphate transaminase (isomerizing): L2BAMS5_00869.
2. D-Glucosamine 6-phosphate => alpha-D-Glucosamine 1-phosphate. alpha-D-Glucosamine 1-phosphate <=> D-Glucosamine 6-phosphate (R02060, EC 5.4.2.10). Catalysed by phosphoglucosamine mutase: L2BAMS5_00868.
3. alpha-D-Glucosamine 1-phosphate => N-Acetyl-alpha-D-glucosamine 1-phosphate. Acetyl-CoA + alpha-D-Glucosamine 1-phosphate <=> CoA + N-Acetyl-alpha-D-glucosamine 1-phosphate (R05332, EC 2.3.1.157). Catalysed by glucosamine-1-phosphate N-acetyltransferase: L2BAMS5_00660.
4. N-Acetyl-alpha-D-glucosamine 1-phosphate => UDP-N-acetyl-alpha-D-glucosamine. UTP + N-Acetyl-alpha-D-glucosamine 1-phosphate <=> Diphosphate + UDP-N-acetyl-alpha-D-glucosamine (R00416, EC 2.7.7.23). Catalysed by UDP-N-acetylglucosamine/UDP-N-acetylgalactosamine diphosphorylase: L2BAMS5_00756.

UDP-MurNAc biosynthesis, Fru-6P => UDP-MurNAc (module M00995, partly present):
1. D-Fructose 6-phosphate => D-Glucosamine 6-phosphate. Reaction R00768 (L2BAMS5_00869), as in step 1 of module M00909.
2. D-Glucosamine 6-phosphate => alpha-D-Glucosamine 1-phosphate. Reaction R02060 (L2BAMS5_00868), as in step 2 of module M00909.
3. alpha-D-Glucosamine 1-phosphate => N-Acetyl-alpha-D-glucosamine 1-phosphate. Reaction R05332 (L2BAMS5_00660), as in step 3 of module M00909.
4. N-Acetyl-alpha-D-glucosamine 1-phosphate => UDP-N-acetyl-alpha-D-glucosamine. Reaction R00416 (L2BAMS5_00756), as in step 4 of module M00909.
5. UDP-N-acetyl-alpha-D-glucosamine => UDP-N-acetyl-3-(1-carboxyvinyl)-D-glucosamine. Phosphoenolpyruvate + UDP-N-acetyl-alpha-D-glucosamine <=> UDP-N-acetyl-3-(1-carboxyvinyl)-D-glucosamine + Orthophosphate (R00660, EC 2.5.1.7). Catalysed by UDP-N-acetylglucosamine 1-carboxyvinyltransferase: L2BAMS5_00475.
6. UDP-N-acetyl-3-(1-carboxyvinyl)-D-glucosamine => UDP-N-acetylmuramate. UDP-N-acetylmuramate + NAD+ <=> UDP-N-acetyl-3-(1-carboxyvinyl)-D-glucosamine + NADH + H+ (R03191, EC 1.3.1.98). Catalysed by UDP-N-acetylmuramate dehydrogenase: L2BAMS5_00885. Alternatively: UDP-N-acetylmuramate + NADP+ <=> UDP-N-acetyl-3-(1-carboxyvinyl)-D-glucosamine + NADPH + H+ (R03192, EC 1.3.1.98). Catalysed by UDP-N-acetylmuramate dehydrogenase: L2BAMS5_00885.

CMP-KDO biosynthesis, ribulose-5P => CMP-KDO (module M00063, partly present):
1. D-Ribulose 5-phosphate => D-Arabinose 5-phosphate. D-Arabinose 5-phosphate <=> D-Ribulose 5-phosphate (R01530, EC 5.3.1.13). Catalysed by arabinose-5-phosphate isomerase: L2BAMS5_00414.
2. D-Arabinose 5-phosphate => 3-Deoxy-D-manno-octulosonate 8-phosphate. 3-Deoxy-D-manno-octulosonate 8-phosphate + Orthophosphate <=> Phosphoenolpyruvate + D-Arabinose 5-phosphate + H2O (R03254, EC 2.5.1.55). Catalysed by 2-dehydro-3-deoxyphosphooctonate aldolase (KDO 8-P synthase): L2BAMS5_00689.
3. 3-Deoxy-D-manno-octulosonate 8-phosphate => 3-Deoxy-D-manno-octulosonate. Reaction R03350. No gene is listed for this step.
4. 3-Deoxy-D-manno-octulosonate => CMP-3-deoxy-D-manno-octulosonate. CTP + 3-Deoxy-D-manno-octulosonate <=> Diphosphate + CMP-3-deoxy-D-manno-octulosonate (R03351, EC 2.7.7.38). Catalysed by 3-deoxy-manno-octulosonate cytidylyltransferase (CMP-KDO synthetase): L2BAMS5_00184.

Further reactions:
- D-Mannose 6-phosphate <=> D-Mannose 1-phosphate (R01818, EC 5.4.2.8). Catalysed by phosphomannomutase: L2BAMS5_00301.
- N-Acetyl-alpha-D-galactosamine 1-phosphate => UDP-N-acetyl-D-galactosamine. UTP + N-Acetyl-alpha-D-galactosamine 1-phosphate <=> Diphosphate + UDP-N-acetyl-D-galactosamine (R10183, EC 2.7.7.83). Catalysed by UDP-N-acetylglucosamine/UDP-N-acetylgalactosamine diphosphorylase: L2BAMS5_00756.
- D-Glucose 1-phosphate => ADP-glucose. ATP + D-Glucose 1-phosphate <=> Diphosphate + ADP-glucose (R00948, EC 2.7.7.27). Catalysed by glucose-1-phosphate adenylyltransferase: L2BAMS5_00514.
- alpha-D-Glucose 6-phosphate <=> D-Fructose 6-phosphate (R13199, EC 5.3.1.9). Catalysed by glucose-6-phosphate isomerase: L2BAMS5_00392.

Modules complete in this genome:
- UDP-GlcNAc biosynthesis, prokaryotes, Fru-6P => UDP-GlcNAc (M00909)
